Novosphingobium aricivorans DSM 12444 (complicatedZ/CGP): Glycine, serine, alanine, and threonine metabolism
Organism: Novosphingobium aromaticivorans DSM 12444
19 reactions and 24 genes.

1. aspartate kinase, irreversible (ASPKi)
   L-aspartate + ATP -> 4-Phospho-L-aspartate + ADP  (cytosol)
   Genes: SARO_RS16780

2. aspartate-semialdehyde dehydrogenase (ASAD), EC 1.2.1.11
   L-Aspartate 4-semialdehyde + NADP+ + phosphate <-> 4-Phospho-L-aspartate + H+ + NADPH  (cytosol)
   Genes: SARO_RS07070

3. choline dehydrogenase (CHOLD), EC 1.1.1.-, 1.1.1.1
   Choline + NAD+ -> betaine aldehyde + H+ + NADH  (cytosol)
   Genes: SARO_RS18645 or SARO_RS19275 or SARO_RS07730 or SARO_RS18765 or SARO_RS19130

4. glycerate dehydrogenase (GLYD), EC 1.1.1.29
   H+ + 3-hydroxypyruvate + NADH <-> D-glycerate + NAD+  (cytosol)
   Genes: SARO_RS11620

5. Glycerate dehydrogenase (NADP) (GLYDy), EC 1.1.1.79, 1.1.1.81
   H+ + 3-hydroxypyruvate + NADPH <-> D-glycerate + NADP+  (cytosol)
   Genes: SARO_RS11620

6. homoserine dehydrogenase (NADH) (HSDx), EC 1.1.1.3
   L-homoserine + NAD+ <-> L-Aspartate 4-semialdehyde + H+ + NADH  (cytosol)
   Genes: SARO_RS00095

7. homoserine dehydrogenase (NADPH) (HSDy), EC 1.1.1.3
   L-homoserine + NADP+ <-> L-Aspartate 4-semialdehyde + H+ + NADPH  (cytosol)
   Genes: SARO_RS00095

8. homoserine kinase (HSK), EC 2.7.1.39
   ATP + L-homoserine -> ADP + H+ + O-phosphonato-L-homoserine(2-)  (cytosol)
   Genes: SARO_RS05420

9. Threonine Synthase (THRS), EC 4.2.3.1
   H2O + O-phosphonato-L-homoserine(2-) -> phosphate + L-threonine  (cytosol)
   Genes: SARO_RS04600

10. Threonine Aldolase (THRAr), EC 4.1.2.5
   L-threonine <-> Acetaldehyde + Glycine  (cytosol)
   Genes: SARO_RS16590

11. 5-aminolevulinate synthase (ALAS), EC 2.3.1.37
   Glycine + H+ + Succinyl-CoA -> 5-Amino-4-oxopentanoate + CO2 + CoA  (cytosol)
   Genes: SARO_RS08995

12. glycine-cleavage complex (GCCa), EC 1.4.4.2
   Glycine + H+ + Lipoylprotein -> S-Aminomethyldihydrolipoylprotein + CO2  (cytosol)
   Genes: SARO_RS09275 or SARO_RS09270

13. glycine cleavage complex (GCCb), EC 2.1.2.10
   S-Aminomethyldihydrolipoylprotein + 5,6,7,8-Tetrahydrofolate -> Dihydrolipolprotein + 5,10-Methylenetetrahydrofolate + Ammonium  (cytosol)
   Genes: SARO_RS09260 and SARO_RS09265

14. glycine-cleavage complex (GCCc), EC 1.8.1.4
   Dihydrolipolprotein + NAD+ -> H+ + Lipoylprotein + NADH  (cytosol)
   Genes: (SARO_RS09265 and unknown gene) or (SARO_RS09265 and SARO_RS09275 and SARO_RS09270)

15. Glycine Hydroxymethyltransferase, Reversible (GHMT2r), EC 2.1.2.1
   L-serine + 5,6,7,8-Tetrahydrofolate <-> Glycine + H2O + 5,10-Methylenetetrahydrofolate  (cytosol)
   Genes: SARO_RS11270

16. L-Threonine Deaminase (THRD_L), EC 4.3.1.19
   L-threonine -> 2-Oxobutanoate + Ammonium  (cytosol)
   Genes: SARO_RS05490

17. 3-Phospho-D-glycerateNAD+ 2-oxidoreductase (PGCDr), EC 1.1.1.95
   3-Phospho-D-glycerate + NAD+ <-> 3-phosphonatooxypyruvate(3-) + H+ + NADH  (cytosol)
   Genes: SARO_RS14945 or SARO_RS13605 or SARO_RS11975

18. Phosphoserine Transaminase (PSERT), EC 2.6.1.52
   3-phosphonatooxypyruvate(3-) + L-glutamate -> 2-Oxoglutarate + O-Phospho-L-serine  (cytosol)
   Genes: SARO_RS13600

19. Phosphoserine Phosphatase (L-Serine) (PSP_L), EC 3.1.3.3
   H2O + O-Phospho-L-serine -> phosphate + L-serine  (cytosol)
   Genes: SARO_RS11365